A KEGG organism pathway
Organism: Acinetobacter sp. DUT-2 (Prokaryotes > Bacteria > other Gammaproteobacteria > Acinetobacter)
Derived from the reference map by orthology, which does not show that the pathway is active here.
Only part of this genome's gene assignments is listed here.

[Reaction sequence 1]
1) Phosphoenolpyruvate + CO2 => Oxaloacetate. Orthophosphate + Oxaloacetate <=> H2O + Phosphoenolpyruvate + CO2 (R00345, EC 4.1.1.31). Catalysed by phosphoenolpyruvate carboxylase: A0J50_17950.
2) Oxaloacetate => (S)-Malate. (S)-Malate + NAD+ <=> Oxaloacetate + NADH + H+ (R00342, EC 1.1.1.37). Catalysed by malate dehydrogenase: A0J50_02290.

[Reaction sequence 2 (genes listed for only part of it)]
1) CO2 + D-Ribulose 1,5-bisphosphate => 3-Phospho-D-glycerate. Reaction R00024.
2) 3-Phospho-D-glycerate => 3-Phospho-D-glyceroyl phosphate. ATP + 3-Phospho-D-glycerate <=> ADP + 3-Phospho-D-glyceroyl phosphate (R01512, EC 2.7.2.3). Catalysed by phosphoglycerate kinase: A0J50_09670.
3) 3-Phospho-D-glyceroyl phosphate => D-Glyceraldehyde 3-phosphate. D-Glyceraldehyde 3-phosphate + Orthophosphate + NAD+ <=> 3-Phospho-D-glyceroyl phosphate + NADH + H+ (R01061, EC 1.2.1.12). Catalysed by glyceraldehyde 3-phosphate dehydrogenase (phosphorylating): A0J50_04690, A0J50_11825.
4) D-Glyceraldehyde 3-phosphate <=> Glycerone phosphate (R01015, EC 5.3.1.1). Catalysed by triosephosphate isomerase (TIM): A0J50_15840.
5) D-Glyceraldehyde 3-phosphate + Glycerone phosphate => D-Fructose 1,6-bisphosphate. D-Fructose 1,6-bisphosphate <=> Glycerone phosphate + D-Glyceraldehyde 3-phosphate (R01068, EC 4.1.2.13). Catalysed by fructose-bisphosphate aldolase, class II: A0J50_09660.
6) D-Fructose 1,6-bisphosphate => D-Fructose 6-phosphate. D-Fructose 1,6-bisphosphate + H2O <=> D-Fructose 6-phosphate + Orthophosphate (R00762, EC 3.1.3.11). Catalysed by fructose-1,6-bisphosphatase I: A0J50_04390.
7) D-Fructose 6-phosphate + D-Glyceraldehyde 3-phosphate <=> D-Erythrose 4-phosphate + D-Xylulose 5-phosphate (R01067, EC 2.2.1.1). Catalysed by transketolase: A0J50_09790, A0J50_12595, A0J50_12600.
8) D-Erythrose 4-phosphate + Glycerone phosphate => Sedoheptulose 1,7-bisphosphate. Sedoheptulose 1,7-bisphosphate <=> Glycerone phosphate + D-Erythrose 4-phosphate (R01829, EC 4.1.2.13). Catalysed by fructose-bisphosphate aldolase, class II: A0J50_09660.
9) From the product of step 7: D-Erythrose 4-phosphate + D-Fructose 6-phosphate => Sedoheptulose 7-phosphate + D-Glyceraldehyde 3-phosphate. Sedoheptulose 7-phosphate + D-Glyceraldehyde 3-phosphate <=> D-Erythrose 4-phosphate + D-Fructose 6-phosphate (R08575, EC 2.2.1.2). Catalysed by transaldolase: A0J50_06880.
10) From the product of step 8: Sedoheptulose 1,7-bisphosphate => Sedoheptulose 7-phosphate. Reaction R01845.
11) Sedoheptulose 7-phosphate + D-Glyceraldehyde 3-phosphate <=> D-Ribose 5-phosphate + D-Xylulose 5-phosphate (R01641, EC 2.2.1.1). Catalysed by transketolase: A0J50_09790, A0J50_12595, A0J50_12600.
12) D-Ribose 5-phosphate <=> D-Ribulose 5-phosphate (R01056, EC 5.3.1.6). Catalysed by ribose 5-phosphate isomerase A: A0J50_07625.
13) From the product of step 11: D-Xylulose 5-phosphate => D-Ribulose 5-phosphate. D-Ribulose 5-phosphate <=> D-Xylulose 5-phosphate (R01529, EC 5.1.3.1). Catalysed by ribulose-phosphate 3-epimerase: A0J50_14020.
14) D-Ribulose 5-phosphate => D-Ribulose 1,5-bisphosphate. Reaction R01523.

[Further reactions]
  (S)-Malate <=> Pyruvate + CO2. (S)-Malate + NADP+ <=> Pyruvate + CO2 + NADPH + H+ (R00216, EC 1.1.1.40). Catalysed by malate dehydrogenase (oxaloacetate-decarboxylating)(NADP+): A0J50_05365.

This pathway is Carbon fixation in photosynthetic organisms - Acinetobacter sp. DUT-2.
KEGG pathway acw00710
Class: Metabolism > Energy metabolism

[Modules complete in this genome]
  CAM (Crassulacean acid metabolism), dark (M00168)
